Mycoplasma_genitalium_G-37_SEED_model (yw595/SEED): Deoxyribose and Deoxynucleoside Catabolism
Organism: Mycoplasmoides genitalium
3 reactions and 2 genes.
The model file names no subsystems; reactions are grouped by the subsystem or pathway that their identifiers have in BiGG, VMH, KEGG or MetaCyc, so a group may be only a fragment of its pathway.

1. Deoxyadenosine:orthophosphate ribosyltransferase, EC 2.4.2.4
   Phosphate + H+ + Deoxyadenosine <=> Adenine + deoxyribose-1-phosphate  (cytosol)
   Genes: peg.49

2. Deoxyguanosine:orthophosphate ribosyltransferase, EC 2.4.2.4
   Phosphate + H+ + Deoxyguanosine <=> Guanine + deoxyribose-1-phosphate  (cytosol)
   Genes: peg.49

3. 2-Deoxy-D-ribose-5-phosphate acetaldehyde-lyase, EC 4.1.2.4
   deoxyribose-5-phosphate <=> Acetaldehyde + Glyceraldehyde3-phosphate  (cytosol)
   Genes: peg.50

Genes: peg.49, peg.50